Pentose phosphate pathway in Mycoplasma synoviae (strain 53)
Subsystem of Path2Models BMID000000140731, a genome-scale metabolic model of Mycoplasma synoviae (strain 53). It holds 15 reactions and 18 genes.
The model assigns no subsystems; reactions are grouped by the KEGG pathway of their KEGG reaction, so a group may be only a fragment of its pathway. Arrows are two-way because the pipeline did not curate directions.

reaction | equation | compartment | EC | gene rule | PMID
MNXR2184_i: D-fructose-1,6-bisphosphate D-glyceraldehyde-3-phosphate-lyase (glycerone-phosphate-forming) | D-fructofuranose 1,6-bisphosphate(4-) ⇌ D-glyceraldehyde 3-phosphate + glycerone phosphate | intracellular | 4.1.2.13 | MS53_0354 or MetaCyc_GH37_357_MONOMER | -
MNXR1794_i: 2-deoxy-D-ribose-5-phosphate acetaldehyde-lyase (D-glyceraldehyde-3-phosphate-forming) | D-glyceraldehyde 3-phosphate + acetaldehyde ⇌ 2-deoxy-D-ribofuranose 5-phosphate(2-) | intracellular | 4.1.2.4 | MS53_0445 or MetaCyc_GH37_451_MONOMER | -
MNXR4396_i: 2-deoxy-D-ribose 1-phosphate 1,5-phosphomutase | 2-deoxy-alpha-D-ribose 1-phosphate(2-) ⇌ 2-deoxy-D-ribofuranose 5-phosphate(2-) | intracellular | 5.4.2.7 | MS53_0083 or MetaCyc_GH37_92_MONOMER | -
MNXR56324_i: Sedoheptulose-7-phosphate:D-glyceraldehyde-3-phosphate glycolaldehyde transferase | sedoheptulose 7-phosphate(2-) + D-glyceraldehyde 3-phosphate ⇌ D-xylulose 5-phosphate(2-) + D-ribose 5-phosphate | intracellular | 2.2.1.1 | MS53_0181 or MetaCyc_GH37_191_MONOMER | -
MNXR55861_i: ATP:D-ribose-5-phosphate diphosphotransferase | H(+) + AMP + 5-phosphoribosyl diphosphate ⇌ ATP + D-ribose 5-phosphate | intracellular | 2.7.6.1 | MS53_0150 or MetaCyc_GH37_159_MONOMER | -
MNXR55844_i: D-Ribose 1,5-phosphomutase | alpha-D-ribose 1-phosphate(2-) ⇌ D-ribose 5-phosphate | intracellular | 5.4.2.2, 5.4.2.7 | MS53_0083 or MetaCyc_GH37_92_MONOMER | -
MNXR55894_i: D-ribose-5-phosphate aldose-ketose-isomerase | D-ribulose 5-phosphate(2-) ⇌ D-ribose 5-phosphate | intracellular | 5.3.1.20, 5.3.1.6 | MS53_0392 or MetaCyc_GH37_396_MONOMER | -
MNXR4653_i: D-Ribulose-5-phosphate 3-epimerase | D-xylulose 5-phosphate(2-) ⇌ D-ribulose 5-phosphate(2-) | intracellular | 5.1.3.1 | MS53_0119 or MetaCyc_GH37_128_MONOMER | -
MNXR35646_i: D-Fructose 6-phosphate:D-glyceraldehyde-3-phosphate glycolaldehyde transferase | D-xylulose 5-phosphate(2-) + D-erythrose 4-phosphate(2-) ⇌ D-glyceraldehyde 3-phosphate + beta-D-fructofuranose 6-phosphate(2-) | intracellular | 2.2.1.1 | MS53_0181 or MetaCyc_GH37_191_MONOMER | -
MNXR35645_i: sedoheptulose-7-phosphate:D-glyceraldehyde-3-phosphate glyceronetransferase | D-erythrose 4-phosphate(2-) + beta-D-fructofuranose 6-phosphate(2-) ⇌ sedoheptulose 7-phosphate(2-) + D-glyceraldehyde 3-phosphate | intracellular | 2.2.1.2 | - | -
MNXR39694_i: ATP:D-fructose-6-phosphate 1-phosphotransferase | H(+) + D-fructofuranose 1,6-bisphosphate(4-) + ADP ⇌ ATP + beta-D-fructofuranose 6-phosphate(2-) | intracellular | 2.7.1.11 | MS53_0296 or MetaCyc_GH37_299_MONOMER | -
MNXR35757_i: alpha-D-Glucose 6-phosphate ketol-isomerase | beta-D-fructofuranose 6-phosphate(2-) ⇌ alpha-D-glucose 6-phosphate(2-) | intracellular | 5.3.1.9 | MS53_0483 or MetaCyc_GH37_492_MONOMER | -
MNXR6501_i: alpha-D-Glucose 6-phosphate ketol-isomerase | alpha-D-glucose 6-phosphate(2-) ⇌ beta-D-glucose 6-phosphate(2-) | intracellular | 5.1.3.15, 5.3.1.9 | MS53_0483 | -
MNXR39683_i: D-Fructose-1,6-bisphosphate 1-phosphohydrolase | H2O + D-fructofuranose 1,6-bisphosphate(4-) ⇌ beta-D-fructofuranose 6-phosphate(2-) + phosphate | intracellular | 3.1.3.11 | MS53_0296 | -
MNXR39702_i: ADP:D-fructose-6-phosphate 1-phosphotransferase | H(+) + AMP + D-fructofuranose 1,6-bisphosphate(4-) ⇌ ADP + beta-D-fructofuranose 6-phosphate(2-) | intracellular | 2.7.1.146 | MS53_0296 | -

Genes: MS53_0354, MetaCyc_GH37_357_MONOMER, MS53_0296, MetaCyc_GH37_299_MONOMER, MS53_0483, MetaCyc_GH37_492_MONOMER, MS53_0083, MetaCyc_GH37_92_MONOMER, MS53_0445, MetaCyc_GH37_451_MONOMER, MS53_0150, MetaCyc_GH37_159_MONOMER, MS53_0181, MetaCyc_GH37_191_MONOMER, MS53_0392, MetaCyc_GH37_396_MONOMER, MS53_0119, MetaCyc_GH37_128_MONOMER